Roseibacterium-elongatum (paromita98/RECONSTRUCTION-OF-GENOME-SCALE-METABOLIC-MODEL): glycogen biosynthesis III (from alpha-maltose 1-phosphate)
Organism: Roseicyclus elongatus
10 reactions and 4 genes.

reaction | equation | compartment | EC | gene rule | PMID
rxn00704_c0: alpha-D-Glucose 1-phosphate 1,6-phosphomutase | Glucose-1-phosphate ⇌ D-glucose-6-phosphate | cytosol | 5.4.2.2, 2.7.5.1 | NZ_CP004372_1_2192197_2190839 | -
rxn00778_c0: D-Ribose 1,5-phosphomutase | Ribose 1-phosphate ⇌ ribose-5-phosphate | cytosol | 5.4.2.2, 2.7.5.1 | NZ_CP004372_1_2192197_2190839 or NZ_CP004372_1_3513180_3512005 | -
rxn01134_c0: Maltose alpha-D-glucosylmutase | Maltose ⇌ TRHL | cytosol | 5.4.99.16 | NZ_CP004372_1_2940599_2938992 | -
rxn15225_c0: Maltose alpha-D-glucosylmutase | alpha-Maltose ⇌ TRHL | cytosol | 5.4.99.16 | NZ_CP004372_1_2940599_2938992 | -
rxn15226_c0: Maltose alpha-D-glucosylmutase | beta-Maltose ⇌ TRHL | cytosol | 5.4.99.16 | NZ_CP004372_1_2940599_2938992 | -
rxn02379_c0: alpha-D-Hexose 1-phosphate 1,6-phosphomutase | alpha-D-Hexose 1-phosphate ⇌ alpha-D-Hexose 6-phosphate | cytosol | 5.4.2.2, 2.7.5.1 | NZ_CP004372_1_2192197_2190839 | -
rxn08605_c0: 1,4-alpha-glucan branching enzyme (glycogen -> bglycogen) | branching glycogen → Glycogen | cytosol | 2.4.1.18 | NZ_CP004372_1_2135452_2133674 | -
rxn09399_c0: 1,4-alpha-glucan branching enzyme | Amylose ⇌ Glycogen | cytosol | 2.4.1.18 | NZ_CP004372_1_2135452_2133674 | -
rxn12204_c0: alpha-D-glucose 1,6-phosphomutase | Glucose-1-phosphate ⇌ beta-D-Glucose 6-phosphate | cytosol | 5.4.2.2, 2.7.5.1 | NZ_CP004372_1_2192197_2190839 | -
rxn15115_c0: D-Ribose 1,5-phosphomutase | Ribose 1-phosphate ⇌ alpha-D-Ribose 5-phosphate | cytosol | 5.4.2.2, 2.7.5.1 | NZ_CP004372_1_2192197_2190839 or NZ_CP004372_1_3513180_3512005 | -

Genes: NZ_CP004372_1_2192197_2190839, NZ_CP004372_1_3513180_3512005, NZ_CP004372_1_2940599_2938992, NZ_CP004372_1_2135452_2133674